Bacillus_subtilis_subsp._subtilis_str._168_SEED_model (yw595/SEED): Transport (part 1 of 2)
Organism: Bacillus subtilis subsp. subtilis str. 168
272 reactions and 255 genes.
The model file names no subsystems; reactions are grouped by the subsystem or pathway that their identifiers have in BiGG, VMH, KEGG or MetaCyc, so a group may be only a fragment of its pathway.

- H+ [extracellular] + D-Glucarate [extracellular] ⇌ H+ [cytosol] + D-Glucarate [cytosol]. glucarate transport in via proton symport (EC 2.A.3.1.-), encoded by peg.249.
- H+ [extracellular] + Thiamine phosphate [extracellular] ⇌ H+ [cytosol] + Thiamine phosphate [cytosol]. Trimetaphosphate transport in via proton symport, encoded by (BIOLOGIN) or (OPEN) or (PROBLEM).
- H2O [cytosol] + ATP [cytosol] + D-Glucose [extracellular] → ADP [cytosol] + Phosphate [cytosol] + D-Glucose [cytosol] + H+ [cytosol]. D-Glucose-ABC transport (EC 7.5.2.-), encoded by (peg.3157 and peg.3158 and peg.3159 and peg.3160) or (peg.3030 and peg.3031 and peg.3032) or (peg.3261 and peg.3264 and peg.3265 and peg.3266).
- H+ [extracellular] + L-Fucose [extracellular] ⇌ H+ [cytosol] + L-Fucose [cytosol]. L-Fucose transport in via proton symport, encoded by (BIOLOGIN) or (OPEN) or (PROBLEM).
- H+ [extracellular] + D-mannose-6-phosphate [extracellular] ⇌ H+ [cytosol] + D-mannose-6-phosphate [cytosol]. MAN6P transport in/out via proton symport, encoded by (BIOLOGIN) or (OPEN) or (PROBLEM).
- Phosphoenolpyruvate [cytosol] + D-Mannose [extracellular] ⇌ Pyruvate [cytosol] + D-mannose-6-phosphate [cytosol]. D-mannose transport via PEP:Pyr PTS, encoded by peg.1202 and peg.1392 and peg.1393.
- Phosphoenolpyruvate [cytosol] + CELB [extracellular] ⇌ Pyruvate [cytosol] + cellobiose 6-phoshate [cytosol]. cellobiose transport via PEP:Pyr PTS, encoded by (peg.3844 and peg.3862 and peg.3864) or (peg.3862 and peg.3863 and peg.3864) or (peg.581 and peg.582 and peg.583).
- Pyruvate [extracellular] + H+ [extracellular] ⇌ Pyruvate [cytosol] + H+ [cytosol]. Pyruvate transport via proton symport, encoded by (BIOLOGIN) or (OPEN) or (PROBLEM).
- Phosphoenolpyruvate [cytosol] + Dulcose [extracellular] ⇌ Pyruvate [cytosol] + Galactitol 1-phosphate [cytosol]. Galactitol transport via PEP:Pyr PTS, encoded by (BIOLOGIN) or (OPEN) or (PROBLEM).
- Phosphoenolpyruvate [cytosol] + GLUM [extracellular] ⇌ Pyruvate [cytosol] + D-Glucosamine phosphate [cytosol]. D-glucosamine transport via PEP:Pyr PTS, encoded by peg.1392 and peg.1393 and peg.236.
- D-Glucose [extracellular] + Phosphoenolpyruvate [cytosol] ⇌ Pyruvate [cytosol] + D-glucose-6-phosphate [cytosol]. Glucose-phosphotransferase (PTS) system, encoded by (peg.1391 and peg.1392 and peg.1393) or (peg.820 and peg.1392 and peg.1393) or (peg.168 and peg.1392 and peg.1393) or (peg.4018 and peg.1392 and peg.1393).
- Phosphoenolpyruvate [cytosol] + D-Fructose [extracellular] ⇌ Pyruvate [cytosol] + D-fructose-1-phosphate [cytosol]. D-fructose transport via PEP:Pyr PTS, encoded by (peg.1392 and peg.1442 and peg.2707) or (peg.1392 and peg.2707 and peg.2708 and peg.2709 and peg.2710).
- Phosphoenolpyruvate [cytosol] + N-Acetyl-D-glucosamine [extracellular] ⇌ Pyruvate [cytosol] + N-Acetyl-D-glucosamine 6-phosphate [cytosol]. N-Acetyl-D-glucosamine transport via PEP:Pyr PTS, encoded by peg.1392 and peg.1393 and peg.770.
- Phosphoenolpyruvate [cytosol] + Salicin [extracellular] ⇌ Pyruvate [cytosol] + Salicin-6P [cytosol]. salicin transport via PEP:Pyr PTS, encoded by peg.1392 and peg.1393 and peg.3932.
- Phosphoenolpyruvate [cytosol] + TRHL [extracellular] ⇌ Pyruvate [cytosol] + Trehalose 6-phosphate [cytosol]. trehalose transport via PEP:Pyr PTS (EC 2.7.1.69), encoded by peg.1392 and peg.1393 and peg.780.
- Phosphoenolpyruvate [cytosol] + Sucrose [extracellular] ⇌ Pyruvate [cytosol] + 6-Phosphosucrose [cytosol]. sucrose transport via PEP:Pyr PTS, encoded by peg.1392 and peg.1393 and peg.3810.
- Phosphoenolpyruvate [cytosol] + D-Mannitol [extracellular] ⇌ Pyruvate [cytosol] + D-mannitol-1-phosphate [cytosol]. mannitol transport via PEP:Pyr PTS, encoded by peg.1392 and peg.1393 and peg.399.
- Phosphoenolpyruvate [cytosol] + Maltose [extracellular] ⇌ Pyruvate [cytosol] + maltose-6-phosphate [cytosol]. maltose transport via PEP:Pyr PTS, encoded by peg.1392 and peg.1393 and peg.820.
- Phosphoenolpyruvate [cytosol] + Ursin [extracellular] ⇌ Pyruvate [cytosol] + Arbutin-6P [cytosol]. arbutin transport via PEP:Pyr PTS, encoded by peg.1392 and peg.1393 and peg.3932.
- 2 Phosphate [cytosol] + D-glucose-6-phosphate [extracellular] ⇌ 2 Phosphate [extracellular] + D-glucose-6-phosphate [cytosol]. Glucose-6-phosphate transport via phosphate antiport, encoded by (BIOLOGIN) or (OPEN) or (PROBLEM).
- D-Glucosamine phosphate [extracellular] ⇌ D-Glucosamine phosphate [cytosol]. D-glucosamine 6-phosphate reversible uniport, encoded by (BIOLOGIN) or (OPEN) or (PROBLEM).
- NH3 [extracellular] ⇌ NH3 [cytosol]. Ammonia transport via diffusion, encoded by peg.3658.
- H2O [cytosol] + ATP [cytosol] + L-Arabinose [extracellular] → ADP [cytosol] + Phosphate [cytosol] + H+ [cytosol] + L-Arabinose [cytosol]. L-Arabinose-ABC transport, encoded by (peg.2876 and peg.2877 and peg.2878) or (peg.3030 and peg.3031 and peg.3032) or (peg.3157 and peg.3158 and peg.3159 and peg.3160) or (peg.3261 and peg.3264 and peg.3265 and peg.3266).
- H+ [extracellular] + L-Arabinose [extracellular] ⇌ H+ [cytosol] + L-Arabinose [cytosol]. L-arabinose transport via proton symport, encoded by peg.3402.
- H2O [cytosol] + ATP [cytosol] + met-L-ala-L [extracellular] → ADP [cytosol] + Phosphate [cytosol] + H+ [cytosol] + met-L-ala-L [cytosol]. Dipeptide transport via ABC system (met-ala) (EC 3.A.1.5.-), encoded by peg.1295 and peg.1296 and peg.1297 and peg.1298.
- H2O [cytosol] + ATP [cytosol] + L-Glutamine [extracellular] → ADP [cytosol] + Phosphate [cytosol] + L-Glutamine [cytosol] + H+ [cytosol]. L-Glutamine-ABC transport (EC 3.6.3.21, 7.4.2.1), encoded by peg.2745 and peg.2746 and peg.2747 and peg.2748.
- L-Glutamine [extracellular] + Na+_Na [extracellular] ⇌ L-Glutamine [cytosol] + Na+_Na [cytosol]. Na+ Glutamine symporter, encoded by peg.243.
- Phosphate [extracellular] + 3 Na+_Na [extracellular] ⇌ Phosphate [cytosol] + 3 Na+_Na [cytosol]. PIt8 (EC 2.A.58.-.-), encoded by peg.2545.
- L-Glutamate [extracellular] + Na+_Na [extracellular] ⇌ L-Glutamate [cytosol] + Na+_Na [cytosol]. GLUt4i, encoded by (peg.913) or (peg.1022).
- L-Glutamate [extracellular] + H+ [extracellular] ⇌ L-Glutamate [cytosol] + H+ [cytosol]. GLUt2, encoded by (peg.1022) or (peg.235).
- L-Alanine [extracellular] + Na+_Na [extracellular] ⇌ L-Alanine [cytosol] + Na+_Na [cytosol]. Sodium-alaninie symporter, encoded by peg.2784.
- H2O [cytosol] + ATP [cytosol] + Na+_Na [cytosol] → ADP [cytosol] + Phosphate [cytosol] + H+ [cytosol] + Na+_Na [extracellular]. sodium transport out via ABC system (EC 3.6.3.7, 7.2.2.1, 7.2.2.3), encoded by peg.276 and peg.277.
- L-Malate [extracellular] + Na+_Na [extracellular] ⇌ L-Malate [cytosol] + Na+_Na [cytosol]. Na+/malate symporter, encoded by (peg.3161) or (peg.2361).
- H+ [extracellular] + L-Malate [extracellular] ⇌ H+ [cytosol] + L-Malate [cytosol]. L-malate transport in via proton symport (EC 2.A.56.-.-), encoded by (peg.3882) or (peg.757) or (peg.3711) or (peg.444 and peg.447).
- H+ [cytosol] + Na+_Na [extracellular] ⇌ H+ [extracellular] + Na+_Na [cytosol]. Proton sodium antiport, encoded by peg.3163 and peg.3164 and peg.3165 and peg.3166 and peg.3167 and peg.3168 and peg.3169.
- Glycine [extracellular] + Na+_Na [extracellular] ⇌ Glycine [cytosol] + Na+_Na [cytosol]. glycine reversible transport via sodium symport, encoded by peg.775.
- Glycine [extracellular] + H+ [extracellular] ⇌ Glycine [cytosol] + H+ [cytosol]. glycine transport in/out via proton symport (EC 2.A.3.1.-), encoded by (peg.562) or (peg.2712).
- L-Proline [extracellular] + Na+_Na [extracellular] ⇌ L-Proline [cytosol] + Na+_Na [cytosol]. Na+:proline symport, encoded by (peg.667) or (peg.323).
- H2O [cytosol] + ATP [cytosol] + Ala-Leu [extracellular] → ADP [cytosol] + Phosphate [cytosol] + H+ [cytosol] + Ala-Leu [cytosol]. Dipeptide transport via ABC system (ala-leu) (EC 3.6.3.23, 3.A.1.5.-), encoded by peg.1295 and peg.1296 and peg.1297 and peg.1298.
- Phosphoenolpyruvate [extracellular] + H+ [extracellular] ⇌ Phosphoenolpyruvate [cytosol] + H+ [cytosol]. Phosphoenolpyruvate transport in via proton symport, encoded by (BIOLOGIN) or (OPEN) or (PROBLEM).
- H2O [cytosol] + ATP [cytosol] + Thyminose [extracellular] → ADP [cytosol] + Phosphate [cytosol] + H+ [cytosol] + Thyminose [cytosol]. Deoxyribose transport via ABC system (EC 3.6.3.17), encoded by peg.3600 and peg.3601 and peg.3602 and peg.3603.
- H2O [cytosol] + ATP [cytosol] + BET [extracellular] → ADP [cytosol] + Phosphate [cytosol] + H+ [cytosol] + BET [cytosol]. Betaine-ABC transport (EC 3.A.1.12.-), encoded by peg.299 and peg.300 and peg.301.
- H+ [extracellular] + BET [extracellular] ⇌ H+ [cytosol] + BET [cytosol]. betaine (glycine betaine) transport in/out via proton symport (EC 2.A.1.6.-), encoded by peg.3010.
- L-Lyxitol [extracellular] ⇌ L-Lyxitol [cytosol]. L-arabinitol transport via passive diffusion, encoded by (BIOLOGIN) or (OPEN) or (PROBLEM).
- Mg_Mg [extracellular] → Mg_Mg [cytosol]. magnesium transport in/out via permease (no H+) (EC 1.A.35.-.-), encoded by (peg.1332) or (peg.2478) or (peg.800).
- H+ [extracellular] + Citrate [extracellular] + Mg_Mg [extracellular] ⇌ H+ [cytosol] + Citrate [cytosol] + Mg_Mg [cytosol]. Citrate-Mg2+:H+ symporter, encoded by peg.761.
- H+ [cytosol] + Citrate [cytosol] → H+ [extracellular] + Citrate [extracellular]. citrate uptake (EC 2.A.1.6.-), encoded by (peg.2688) or (peg.3882).
- Ca2+ [extracellular] + H+ [extracellular] + Citrate [extracellular] ⇌ Ca2+ [cytosol] + H+ [cytosol] + Citrate [cytosol]. citrate-Ca2+:H+ symporter, encoded by peg.3911.
- H2O [cytosol] + ATP [cytosol] + Ca2+ [cytosol] → ADP [cytosol] + Phosphate [cytosol] + Ca2+ [extracellular] + H+ [cytosol]. calcium efflux  via ABC system (EC 3.6.3.-, 3.6.3.8, 7.2.2.h), encoded by peg.1567.
- Ca2+ [cytosol] + H+ [extracellular] ⇌ Ca2+ [extracellular] + H+ [cytosol]. calcium transport in/out via proton antiporter (EC 2.A.19.-.-), encoded by peg.792.
- Glyoxalate [extracellular] + H+ [extracellular] ⇌ Glyoxalate [cytosol] + H+ [cytosol]. glyoxylate transport in via proton symport, encoded by (BIOLOGIN) or (OPEN) or (PROBLEM).
- H+ [extracellular] + Gentiobiose [extracellular] ⇌ H+ [cytosol] + Gentiobiose [cytosol]. Gentiobiose transport in via proton symport, encoded by (BIOLOGIN) or (OPEN) or (PROBLEM).
- H+ [extracellular] + N-Acetyl-D-mannosamine [extracellular] ⇌ H+ [cytosol] + N-Acetyl-D-mannosamine [cytosol]. N-acetyl-D-mannosamine proton symport, encoded by (BIOLOGIN) or (OPEN) or (PROBLEM).
- H+ [extracellular] + Phosphoarginine [extracellular] ⇌ H+ [cytosol] + Phosphoarginine [cytosol]. L-arginine phosphate transport in/out via proton symport, encoded by (BIOLOGIN) or (OPEN) or (PROBLEM).
- H+ [extracellular] + HYXN [extracellular] ⇌ H+ [cytosol] + HYXN [cytosol]. Hypoxanthine ion-coupled transport, encoded by (peg.3002) or (peg.637) or (peg.3249 and peg.3250) or (peg.2211) or (peg.3799).
- L-Aspartate [extracellular] + H+ [extracellular] ⇌ L-Aspartate [cytosol] + H+ [cytosol]. Aspartate-H+ symport, encoded by peg.235.
- H2O [cytosol] + ATP [cytosol] + 2-(beta-D-Glucosyl)-sn-glycerol [extracellular] → ADP [cytosol] + Phosphate [cytosol] + H+ [cytosol] + 2-(beta-D-Glucosyl)-sn-glycerol [cytosol]. 2-(beta-D-Glucosyl)-sn-glycerol ABC transport, encoded by (peg.3157 and peg.3158 and peg.3159 and peg.3160) or (peg.3030 and peg.3031 and peg.3032) or (peg.3261 and peg.3264 and peg.3265 and peg.3266).
- H+ [extracellular] + L-Rhamnose [extracellular] ⇌ H+ [cytosol] + L-Rhamnose [cytosol]. L-rhamnose transport via proton symport, encoded by (peg.697 and peg.698 and peg.699) or (peg.711).
- H+ [extracellular] + ARSENOBETAINE [extracellular] ⇌ H+ [cytosol] + ARSENOBETAINE [cytosol]. arsenobetaine transport in via proton symport, encoded by peg.3010.
- H2O [cytosol] + ATP [cytosol] + Vitamin B12 [extracellular] → ADP [cytosol] + Phosphate [cytosol] + H+ [cytosol] + Vitamin B12 [cytosol]. Vitamin ABC transport, encoded by peg.3322 and peg.3323 and peg.3324.
- H+ [extracellular] + Cys-Gly [extracellular] ⇌ H+ [cytosol] + Cys-Gly [cytosol]. Cys-Gly transport in via symport, encoded by (MANUAL) or (OPEN) or (PROBLEM).
- H+ [extracellular] + Galactose [extracellular] ⇌ H+ [cytosol] + Galactose [cytosol]. D-galactose transport in via proton symport, encoded by peg.3402.
- L-Serine [extracellular] + H+ [extracellular] ⇌ L-Serine [cytosol] + H+ [cytosol]. SERt2 (EC 2.A.42.-.-), encoded by (BIOLOGIN) or (OPEN) or (PROBLEM).
- Succinate [extracellular] + H+ [extracellular] ⇌ Succinate [cytosol] + H+ [cytosol]. succinate transporter in/out via proton symport (EC 2.A.56.-.-), encoded by peg.444 and peg.447.
- H+ [extracellular] + Ethanol [cytosol] ⇌ H+ [cytosol] + Ethanol [extracellular]. ethanol transport out via proton antiport, encoded by (MANUAL) or (OPEN) or (PROBLEM).
- H+ [extracellular] + Glycolate [extracellular] ⇌ H+ [cytosol] + Glycolate [cytosol]. Glycolate transport via proton symport, encoded by (peg.3425) or (peg.307).
- H+ [extracellular] + Inosine [extracellular] ⇌ H+ [cytosol] + Inosine [cytosol]. INSt2r, encoded by (peg.3876) or (peg.3654).
- H+ [extracellular] + 2-Phospho-D-glycerate [extracellular] ⇌ H+ [cytosol] + 2-Phospho-D-glycerate [cytosol]. D-Glycerate 2-phosphate transport in/out via proton symport, encoded by (BIOLOGIN) or (OPEN) or (PROBLEM).
- H2O [cytosol] + ATP [cytosol] + methanesulfonate [extracellular] → ADP [cytosol] + Phosphate [cytosol] + H+ [cytosol] + methanesulfonate [cytosol]. methanesulfonate transport via ABC system, encoded by peg.882 and peg.883 and peg.884.
- H2O [cytosol] + ATP [cytosol] + Phosphate [extracellular] ⇌ ADP [cytosol] + 2 Phosphate [cytosol] + H+ [cytosol]. Orthophosphate-ABC transport (EC 3.6.3.27, 3.A.1.7.-, 7.3.2.1), encoded by peg.2499 and peg.2500 and peg.2501 and peg.2502 and peg.2503.
- H+ [extracellular] + 3'-CMP [extracellular] ⇌ H+ [cytosol] + 3'-CMP [cytosol]. 3'-CMP transport in via proton symport, encoded by (BIOLOGIN) or (OPEN) or (PROBLEM).
- H+ [extracellular] + 2-Deoxy-D-glucose 6-phosphate [extracellular] ⇌ H+ [cytosol] + 2-Deoxy-D-glucose 6-phosphate [cytosol]. 2-Deoxy-D-Glucose 6-Phosphate transport in via proton symport, encoded by (BIOLOGIN) or (OPEN) or (PROBLEM).
- H+ [extracellular] + Triphosphate [extracellular] ⇌ H+ [cytosol] + Triphosphate [cytosol]. Tripolyphosphate transport in via proton symport, encoded by (BIOLOGIN) or (OPEN) or (PROBLEM).
- H2O [cytosol] + ATP [cytosol] + Fe2+ [extracellular] → ADP [cytosol] + Phosphate [cytosol] + H+ [cytosol] + Fe2+ [cytosol]. iron (II) transport via ABC system, encoded by (peg.161 and peg.162 and peg.163) or (peg.381 and peg.382 and peg.383 and peg.384).
- H+ [extracellular] + beta-Methylglucoside [extracellular] ⇌ H+ [cytosol] + beta-Methylglucoside [cytosol]. N-Acetyl-D-Galactosamine transport in via proton symport, encoded by (BIOLOGIN) or (OPEN) or (PROBLEM).
- H+ [extracellular] + D-Malate [extracellular] ⇌ H+ [cytosol] + D-Malate [cytosol]. D-malate transport in via proton symport, encoded by (peg.757) or (peg.3711) or (peg.444 and peg.447).
- H+ [extracellular] + Sorbitol [extracellular] ⇌ H+ [cytosol] + Sorbitol [cytosol]. D-sorbitol transport in via proton symport, encoded by peg.616.
- H+ [extracellular] + Propionate [extracellular] ⇌ H+ [cytosol] + Propionate [cytosol]. propionate transport in/out via proton symport (EC 2.A.20.-.-), encoded by (BIOLOGIN) or (OPEN) or (PROBLEM).
- D-Gulitol [extracellular] ⇌ D-Gulitol [cytosol]. L-sorbitol transport via passive diffusion, encoded by peg.616.
- H+ [extracellular] + Cytidine [extracellular] → H+ [cytosol] + Cytidine [cytosol]. Cytidine ion-coupled transport, encoded by (peg.3224) or (peg.3907) or (peg.3946).
- L-Lysine [cytosol] + H+ [extracellular] ⇌ L-Lysine [extracellular] + H+ [cytosol]. LYSt3r, encoded by peg.1086.
- H+ [extracellular] + Fumarate [extracellular] ⇌ H+ [cytosol] + Fumarate [cytosol]. fumarate transport in/out via proton symport (EC 2.A.56.-.-), encoded by peg.444 and peg.447.
- H2O [cytosol] + ATP [cytosol] + Isethionate [extracellular] → ADP [cytosol] + Phosphate [cytosol] + H+ [cytosol] + Isethionate [cytosol]. Isethionate transport via ABC system, encoded by peg.882 and peg.883 and peg.884.
- 2-Oxoglutarate [extracellular] + H+ [extracellular] ⇌ 2-Oxoglutarate [cytosol] + H+ [cytosol]. 2-oxoglutarate transport in via proton symport (EC 2.A.1.6.-), encoded by (peg.1858) or (peg.757) or (peg.2779).
- H2O [cytosol] + ATP [cytosol] + BIOT [extracellular] → ADP [cytosol] + Phosphate [cytosol] + H+ [cytosol] + BIOT [cytosol]. Biotin ABC transporter, encoded by (peg.1037) or (peg.3209).
- H2O [cytosol] + ATP [cytosol] + Puromycin [cytosol] → ADP [cytosol] + Phosphate [cytosol] + H+ [cytosol] + Puromycin [extracellular]. Puromycin efflux  via ABC system (EC 3.6.3.44), encoded by peg.308.
- H2O [cytosol] + ATP [cytosol] + gly-glu-L [extracellular] → ADP [cytosol] + Phosphate [cytosol] + H+ [cytosol] + gly-glu-L [cytosol]. Dipeptide transport via ABC system (gly-glu), encoded by peg.1295 and peg.1296 and peg.1297 and peg.1298.
- Mn2+ [extracellular] + H+ [extracellular] → Mn2+ [cytosol] + H+ [cytosol]. manganese transport in via proton symport (EC 2.A.55.-.-), encoded by peg.436.
- H+ [extracellular] + Citrulline [extracellular] → H+ [cytosol] + Citrulline [cytosol]. L-Citrulline transport in via proton symport, encoded by (BIOLOGIN) or (OPEN) or (PROBLEM).
- Formate [extracellular] + H+ [extracellular] ⇌ Formate [cytosol] + H+ [cytosol]. formate transport in via proton symport, encoded by (peg.2723) or (peg.3811).
- 2 H+ [extracellular] + Carbamoylphosphate [extracellular] ⇌ 2 H+ [cytosol] + Carbamoylphosphate [cytosol]. Carbamoyl phosphate transport in via proton symport, encoded by (BIOLOGIN) or (OPEN) or (PROBLEM).
- H2O [cytosol] + ATP [cytosol] + Lipoate [extracellular] → ADP [cytosol] + Phosphate [cytosol] + H+ [cytosol] + Lipoate [cytosol]. lipoic acid transport via ABC system, encoded by (MANUAL) or (OPEN) or (PROBLEM).
- H+ [extracellular] + L-Gulonolactone [extracellular] ⇌ H+ [cytosol] + L-Gulonolactone [cytosol]. L-Gulonolactone transport in via proton symport, encoded by (BIOLOGIN) or (OPEN) or (PROBLEM).
- H+ [extracellular] + Palatinose [extracellular] ⇌ H+ [cytosol] + Palatinose [cytosol]. Palatinose transport in via proton symport, encoded by (BIOLOGIN) or (OPEN) or (PROBLEM).
- H2O [cytosol] + ATP [cytosol] + Mn2+ [extracellular] → ADP [cytosol] + Phosphate [cytosol] + Mn2+ [cytosol] + H+ [cytosol]. Manganese-ABC transport (EC 3.6.3.35, 3.A.1.15.-, 7.2.2.c), encoded by peg.3077 and peg.3078 and peg.3079 and peg.3080.
- H+ [extracellular] + Glucuronate [extracellular] ⇌ H+ [cytosol] + Glucuronate [cytosol]. glucuronate transport in via proton symport (EC 2.A.1.14.-), encoded by peg.1237.
- H2O [cytosol] + ATP [cytosol] + Sulfoacetate [extracellular] → ADP [cytosol] + Phosphate [cytosol] + H+ [cytosol] + Sulfoacetate [cytosol]. sulfoacetate transport via ABC system, encoded by peg.882 and peg.883 and peg.884.
- H+ [extracellular] + Guanosine [extracellular] ⇌ H+ [cytosol] + Guanosine [cytosol]. Guanosine ion-coupled transport, encoded by (peg.3876) or (peg.3654).
- H2O [cytosol] + ATP [cytosol] + gamma-butyrobetaine [extracellular] → ADP [cytosol] + Phosphate [cytosol] + H+ [cytosol] + gamma-butyrobetaine [cytosol]. gamma-butyrobetaine transport in via ABC system, encoded by peg.299 and peg.300 and peg.301.
- H+ [extracellular] + Phosphoethanolamine [extracellular] ⇌ H+ [cytosol] + Phosphoethanolamine [cytosol]. O-Phosphoryl-Ethanolamine transport in via proton symport, encoded by (BIOLOGIN) or (OPEN) or (PROBLEM).
- H+ [extracellular] + Trimetaphosphate [extracellular] ⇌ H+ [cytosol] + Trimetaphosphate [cytosol]. TMP transport in/out via proton symport, encoded by (BIOLOGIN) or (OPEN) or (PROBLEM).
- Antimonite_Sb [cytosol] ⇌ Antimonite_Sb [extracellular]. antimonite  transporter via uniport (EC 2.A.59.-.-), encoded by (MANUAL) or (OPEN) or (PROBLEM).
- H+ [extracellular] + D-Serine [extracellular] ⇌ H+ [cytosol] + D-Serine [cytosol]. D-serine transport in/out via proton symport (EC 2.A.3.1.-), encoded by (peg.562) or (peg.2712).
- H+ [extracellular] + Uridine [extracellular] ⇌ H+ [cytosol] + Uridine [cytosol]. Uridine ion-coupled transport, encoded by (peg.3224) or (peg.3907) or (peg.3946).
- H+ [extracellular] + L-Threonine phosphate [extracellular] ⇌ H+ [cytosol] + L-Threonine phosphate [cytosol]. L-Threonine phosphate transport in via proton symport, encoded by (BIOLOGIN) or (OPEN) or (PROBLEM).
- H+ [extracellular] + beta-Alanine [extracellular] ⇌ H+ [cytosol] + beta-Alanine [cytosol]. beta-Alanine transport in via proton symport, encoded by peg.562.
- H+ [extracellular] + Melibiose [extracellular] ⇌ H+ [cytosol] + Melibiose [cytosol]. melibiose transport in via symport, encoded by peg.1232.
- H2O [cytosol] + ATP [cytosol] + L-Histidine [extracellular] → ADP [cytosol] + Phosphate [cytosol] + H+ [cytosol] + L-Histidine [cytosol]. L-Histidine-ABC transport (EC 3.6.3.21), encoded by peg.2937 and peg.2938 and peg.2939 and peg.2941.
- H+ [extracellular] + L-Histidine [extracellular] ⇌ H+ [cytosol] + L-Histidine [cytosol]. HISt2, encoded by peg.3944.
- H+ [extracellular] + Xylose [extracellular] ⇌ H+ [cytosol] + Xylose [cytosol]. D-xylose transport in via proton symport, encoded by (peg.1761) or (peg.3402).
- H+ [extracellular] + 2',3'-Cyclic UMP [extracellular] ⇌ H+ [cytosol] + 2',3'-Cyclic UMP [cytosol]. 2',3'-Cyclic UMP transport in via proton symport, encoded by (BIOLOGIN) or (OPEN) or (PROBLEM).
- H2O [cytosol] + ATP [cytosol] + Ectoine [extracellular] → ADP [cytosol] + Phosphate [cytosol] + H+ [cytosol] + Ectoine [cytosol]. ecotine transport in via ABC system, encoded by peg.3386 and peg.3387 and peg.3388 and peg.3389.
- H+ [extracellular] + BDOH [extracellular] ⇌ H+ [cytosol] + BDOH [cytosol]. Butanediol transport in/out via proton symport, encoded by (MANUAL) or (OPEN) or (PROBLEM).
- H+ [extracellular] + 3'-AMP [extracellular] ⇌ H+ [cytosol] + 3'-AMP [cytosol]. 3'-AMP transport in/out via proton symport, encoded by (BIOLOGIN) or (OPEN) or (PROBLEM).
- H+ [extracellular] + dTMP [extracellular] ⇌ H+ [cytosol] + dTMP [cytosol]. dTMP transport in/out via proton symport, encoded by (BIOLOGIN) or (OPEN) or (PROBLEM).
- Glycerone [extracellular] ⇌ Glycerone [cytosol]. Dihydroxyacetone transport via facilitated diffusion, encoded by (BIOLOGIN) or (OPEN) or (PROBLEM).
- H2O [cytosol] + ATP [cytosol] + Cys-Gly [extracellular] → ADP [cytosol] + Phosphate [cytosol] + H+ [cytosol] + Cys-Gly [cytosol]. Dipeptide transport via ABC system (cgly) (EC 3.6.3.23, 3.A.1.5.-), encoded by peg.1295 and peg.1296 and peg.1297 and peg.1298.
- H+ [extracellular] + 6-Phospho-D-gluconate [extracellular] ⇌ H+ [cytosol] + 6-Phospho-D-gluconate [cytosol]. 6-Phospho-D-gluconate transport in/out via proton symport, encoded by (BIOLOGIN) or (OPEN) or (PROBLEM).
- H2O [cytosol] + ATP [cytosol] + Lanthionine [extracellular] → ADP [cytosol] + Phosphate [cytosol] + H+ [cytosol] + Lanthionine [cytosol]. lanthionine transport via ABC system, encoded by (MANUAL) or (OPEN) or (PROBLEM).
- 0.5 O2 [cytosol] + 4 H+ [cytosol] + mql7 [cytosol] → H2O [cytosol] + 4 H+ [extracellular] + Menaquinone 7 [cytosol]. menauinol oxidase (7:2 protons), encoded by peg.3819 and peg.3820 and peg.3821 and peg.3822.
- H+ [cytosol] + 2 Cytochrome c3+ [cytosol] + mql7 [cytosol] ⇌ 3 H+ [extracellular] + 2 Cytochrome c2+ [cytosol] + Menaquinone 7 [cytosol]. cytochrome-c reductase (menaquinol 7: 3 protons) (EC 1.10.2.2), encoded by peg.2258 and peg.2259 and peg.2260.
- 0.5 O2 [cytosol] + 6 H+ [cytosol] + 2 Cytochrome c2+ [cytosol] ⇌ H2O [cytosol] + 4 H+ [extracellular] + 2 Cytochrome c3+ [cytosol]. cytochrome-c oxidase (H+/e- = 2) (EC 1.9.3.1), encoded by peg.1491 and peg.1492 and peg.1493 and peg.1494.
- 2 H+ [cytosol] + Nitrate [cytosol] + mql7 [cytosol] ⇌ H2O [cytosol] + 2 H+ [extracellular] + Nitrite [cytosol] + Menaquinone 7 [cytosol]. nitrate reductase (EC 1.7.99.4), encoded by peg.3732 and peg.3733 and peg.3734 and peg.3735.
- H+ [extracellular] + Nitrite [cytosol] → H+ [cytosol] + Nitrite [extracellular]. nitrite transport out via proton antiport, encoded by peg.3739.
- H+ [extracellular] + Nitrite [extracellular] ⇌ H+ [cytosol] + Nitrite [cytosol]. nitrite transport in via proton symport, encoded by (peg.3811) or (peg.334).
- Arsenate [cytosol] → Arsenate [extracellular]. Arsenate transporter, encoded by (peg.2581) or (peg.3610) or (peg.534).
- H2O [cytosol] + ATP [cytosol] + crotonobetaine [extracellular] → ADP [cytosol] + Phosphate [cytosol] + H+ [cytosol] + crotonobetaine [cytosol]. Crotono-betaine ABC transport, encoded by peg.299 and peg.300 and peg.301.
- H+ [extracellular] + 2'-Cytidylic acid [extracellular] ⇌ H+ [cytosol] + 2'-Cytidylic acid [cytosol]. Cytidine- 2'- Monophosphate transport in via proton symport, encoded by (BIOLOGIN) or (OPEN) or (PROBLEM).
- H2O [cytosol] + ATP [cytosol] + Choline sulfate [extracellular] → ADP [cytosol] + Phosphate [cytosol] + H+ [cytosol] + Choline sulfate [cytosol]. Choline ABC transport, encoded by (peg.3376 and peg.3377 and peg.3378 and peg.3379) or (peg.3386 and peg.3387 and peg.3388 and peg.3389).
- H+ [extracellular] + D-Glutamate [extracellular] ⇌ H+ [cytosol] + D-Glutamate [cytosol]. D-glutamate transport in via proton symport, encoded by (BIOLOGIN) or (OPEN) or (PROBLEM).
- H+ [extracellular] + Thymidine [extracellular] ⇌ H+ [cytosol] + Thymidine [cytosol]. Thymidine ion-coupled transport, encoded by (peg.3224) or (peg.3907) or (peg.3946).
- H+ [extracellular] + D-Mannosamine [extracellular] → H+ [cytosol] + D-Mannosamine [cytosol]. D-Mannosamine transport in via proton symport, encoded by (BIOLOGIN) or (OPEN) or (PROBLEM).
- 2 Phosphate [cytosol] + D-fructose-6-phosphate [extracellular] ⇌ 2 Phosphate [extracellular] + D-fructose-6-phosphate [cytosol]. Fructose-6-phosphate transport via phosphate antiport, encoded by (BIOLOGIN) or (OPEN) or (PROBLEM).
- K+ [extracellular] ⇌ K+ [cytosol]. Potassium uptake (EC 1.A.1.-.-), encoded by (peg.1423) or (peg.794).
- H2O [cytosol] + ATP [cytosol] + ethanesulfonate [extracellular] → ADP [cytosol] + Phosphate [cytosol] + H+ [cytosol] + ethanesulfonate [cytosol]. ethanesulfonate transport via ABC system, encoded by peg.882 and peg.883 and peg.884.
- H+ [extracellular] + Gp [extracellular] ⇌ H+ [cytosol] + Gp [cytosol]. Guanosine 3'-phsophate transport in/out via proton symport, encoded by (BIOLOGIN) or (OPEN) or (PROBLEM).